AGORA 1.03 Solobacterium moorei F0204, a genome-scale metabolic model of Solobacterium moorei F0204: subsystems with one or two reactions

beta-Alanine metabolism
1. Aminobutyraldehyde Dehydrogenase (ABUTD), EC 1.2.1.-, 1.2.1.19, 1.2.1.3
   4-Aminobutanal + H2O + NAD+ → 4-Aminobutanoate + 2 H+ + NADH  (cytosol)
   Genes: g.3055.peg.804

Fatty acid oxidation
1. Acetyl Coenzyme A Acp Transacylase (ACOATA), EC 2.3.1.-, 2.3.1.179, 2.3.1.180
   acyl carrier protein + Acetyl-CoA ⇌ Acetyl-ACP + CoA  (cytosol)
2. Malonyl Coenzyme A-Acp Transacylase (MCOATA), EC 2.3.1.-, 2.3.1.0, 2.3.1.39
   acyl carrier protein + Malonyl-CoA ⇌ CoA + Malonyl-[acyl-carrier protein]  (cytosol)

Ascorbate and aldarate metabolism
1. L-ascorbate 6-phosphate lactonase (ASCBPL), EC 3.1.1, 3.1.1.-
   L-ascorbate-6-phosphate + H2O → 3-keto-L-gulonate-6-phosphate + H+  (cytosol)
   Genes: g.3055.peg.1794

Heme synthesis
1. Coproporphyrinogen Oxidase (O2 Required) (CPPPGO), EC 1.3.3.3
   Coproporphyrinogen III + 2 H+ + O2 → 2 CO2 + 2 H2O + Protoporphyrinogen IX  (cytosol)
   Genes: g.3055.peg.1880

Histidine metabolism
1. formimidoylglutamase (FGLU), EC 3.5.3.8
   N-Formimidoyl-L-glutamate + H2O + H+ → Formamide + L-glutamate(1-)  (cytosol)
   Genes: g.3055.peg.472
2. Histidine Decarboxylase (HISDC), EC 4.1.1.22, 4.1.1.28
   H+ + L-histidine → CO2 + histamium  (cytosol)
   Genes: g.3055.peg.1268

tRNA Charging
1. Glutamyl-tRNA synthetase (GLUTRS), EC 6.1.1, 6.1.1.17, 6.1.1.24
   ATP + L-glutamate(1-) + tRNA (Glu) → AMP + L-Glutamyl-tRNA(Glu) + Diphosphate  (cytosol)
   Genes: g.3055.peg.82

Glyoxylate and dicarboxylate metabolism
1. Glycerate Kinase (GLYCK2), EC 2.7.1.165, 2.7.1.31
   ATP + D-glycerate → D-Glycerate 2-phosphate + ADP + H+  (cytosol)
   Genes: g.3055.peg.442

Lipopolysaccharide biosynthesis
1. 3-deoxy-manno-octulosonate cytidylyltransferase (KDOCT2), EC 2.7.7.38
   CTP + 3-Deoxy-D-manno-2-octulosonate → CMP-3-deoxy-D-manno-octulosonate + Diphosphate  (cytosol)
   Genes: g.3055.peg.1644

Squalene and cholesterol synthesis
1. Mevalonate Kinase (ATP) Cytosol (MEVK1c)
   ATP + (R)-mevalonate → (R)-5-phosphonatomevalonate(3-) + ADP + H+  (cytosol)
   Genes: g.3055.peg.1715

Nitrogen metabolism
1. Nitrate reductase (Ubiquinol-8) (NO3R1)
   2 H+ [cytosol] + Nitrate [cytosol] + Ubiquinol-8 [cytosol] → H2O [cytosol] + 2 H+ [extracellular space] + Nitrite [cytosol] + Ubiquinone-8 [cytosol]
   Genes: g.3055.peg.1108
2. nitrate reductase NADPH (NTRARy)
   H+ + NADPH + Nitrate → H2O + NADP+ + Nitrite  (cytosol)
   Genes: g.3055.peg.614

Oxidative phosphorylation
1. Inorganic Diphosphatase (PPA), EC 3.6.1.1
   H2O + Diphosphate → H+ + 2 phosphate  (cytosol)
   Genes: g.3055.peg.1437 or g.3055.peg.19

Miscellaneous
1. Inorganic Triphosphatase (PPA2), EC 3.6.1.25
   H2O + triphosphate(5-) → H+ + phosphate + Diphosphate  (cytosol)

Vitamin A metabolism
1. Retinol Dehydrogenase (All-Trans) (RDH1), EC 1.1.1.1, 1.1.1.105
   NAD+ + All-trans-Retinol ⇌ H+ + NADH + All-trans-Retinal  (cytosol)
   Genes: g.3055.peg.939 or g.3055.peg.178 or g.3055.peg.654

ROS detoxification
1. hydrogen peroxide reductase (thioredoxin) (THIORDXi), EC 1.11.1.15, 1.11.1.16
   Hydrogen peroxide + Reduced thioredoxin → 2 H2O + Oxidized thioredoxin  (cytosol)
   Genes: g.3055.peg.38

Others
1. Peptide-methionine thioredoxin-disulfide S-oxidoreductase (TRDOXOX)
   H2O + Peptide-L-methionine + Oxidized thioredoxin ⇌ Peptide-L-methionine (R)-S-oxide + Reduced thioredoxin  (cytosol)
   Genes: g.3055.peg.766

Sulfur metabolism
1. Thioredoxin reductase (EC 1.8.1.9) (TRDRr)
   H+ + NADPH + Oxidized thioredoxin ⇌ NADP+ + Reduced thioredoxin  (cytosol)
   Genes: g.3055.peg.186 or g.3055.peg.1553
2. Thiosulfate thiol sulfurtransferase (TSULST)
   2 Reduced glutathione + thiosulfate(2-) ⇌ Oxidized glutathione + Hydrogen sulfide + Sulfite  (cytosol)
   Genes: g.3055.peg.393

Unassigned
1. ATP:(R)-Glycerate 3-Phosphotransferase Ec:2.7.1.31 (r0339)
   ATP + D-glycerate → 3-Phospho-D-glycerate + ADP + H+  (cytosol)
   Genes: ((g.3055.peg.401)) or ((g.3055.peg.442))

Bile acid synthesis
1. Alcohol Dehydrogenase Bile Acid Biosynthesis (r0739)
   NAD+ + 5beta-cholestane-3alpha,7alpha,26-triol ⇌ H+ + NADH + 3alpha,7alpha-dihydroxy-5beta-cholestan-26-al  (cytosol)
   Genes: g.3055.peg.654 or g.3055.peg.178 or g.3055.peg.939